One subsystem of Psychrobacter_cryohalolentis_S28_bc23_testmultiplegenomes (TheMEMOLab/SalmonMicrobialGenomeAtlas_SMGA), a genome-scale metabolic model of Psychrobacter cryohalolentis: 8 reactions and 8 genes.

1. (5-Glutamyl)-peptide:amino-acid 5-glutamyltransferase
   L-3-Cyanoalanine + L-glutamate + H+ <=> gamma-Glutamyl-beta-cyanoalanine + H2O  (cytosol)
   Genes: Psychrobacter_cryohalolentis_S28_bc23__testmultiplegenomes.RAST.CDS.1342

2. (5-Glutamyl)-peptide:amino-acid 5-glutamyltransferase
   L-3-Cyanoalanine + L-glutamate + 2 H+ => gamma-Glutamyl-3-aminopropiononitrile + CO2 + H2O  (cytosol)
   Genes: Psychrobacter_cryohalolentis_S28_bc23__testmultiplegenomes.RAST.CDS.1342

3. Alanyl Aminopeptidase (Cys-Gly), EC 3.4.11.1, 3.4.11.2, 3.4.11.23
   L-cysteinylglycine + H2O => L-cysteine + Glycine  (cytosol)
   Genes: Psychrobacter_cryohalolentis_S28_bc23__testmultiplegenomes.RAST.CDS.484 or Psychrobacter_cryohalolentis_S28_bc23__testmultiplegenomes.RAST.CDS.1633 or Psychrobacter_cryohalolentis_S28_bc23__testmultiplegenomes.RAST.CDS.52

4. Gamma-Glutamylcysteine Synthetase, EC 6.3.2.2
   ATP + L-cysteine + L-glutamate => ADP + gamma-L-Glutamyl-L-cysteine + H+ + phosphate  (cytosol)
   Genes: Psychrobacter_cryohalolentis_S28_bc23__testmultiplegenomes.RAST.CDS.44

5. Glutathione Synthetase, EC 6.3.2.3
   ATP + gamma-L-Glutamyl-L-cysteine + Glycine => ADP + Reduced glutathione + H+ + phosphate  (cytosol)
   Genes: Psychrobacter_cryohalolentis_S28_bc23__testmultiplegenomes.RAST.CDS.2202

6. Glutathione Peroxidase
   2 Reduced glutathione + Hydrogen peroxide => Oxidized glutathione + 2 H2O  (cytosol)
   Genes: Psychrobacter_cryohalolentis_S28_bc23__testmultiplegenomes.RAST.CDS.761

7. glutathione disulfide reductase
   2 Reduced glutathione + NADP+ <=> Oxidized glutathione + H+ + NADPH  (cytosol)
   Genes: Psychrobacter_cryohalolentis_S28_bc23__testmultiplegenomes.RAST.CDS.2132

8. Gamma-glutamyltransferase
   L-cysteinylglycine + L-glutamate => Reduced glutathione + H2O  (cytosol)
   Genes: Psychrobacter_cryohalolentis_S28_bc23__testmultiplegenomes.RAST.CDS.1342

Subsystem: Glutathione metabolism